One subsystem of Dorea longicatena DSM 13814 (cgj-tang/MAMBO_MCMC_run), a genome-scale metabolic model of Dorea longicatena DSM 13814: 19 reactions and 15 genes.
The model file names no subsystems; reactions are grouped by the subsystem or pathway that their identifiers have in BiGG, VMH, KEGG or MetaCyc, so a group may be only a fragment of its pathway.

reaction | equation | compartment | EC | gene rule | PMID
dihydroxy-acid dehydratase (2,3-dihydroxy-3-methylbutanoate) | (R)-2,3-Dihydroxy-3-methylbutanoate → 3-methyl-2-oxobutanoate + Water | cytosol | 4.2.1.9 | 411462.6.peg.649 [g205] | -
3-methyl-2-oxobutanoate synthase | 3-Carboxy-3-hydroxy-4-methylpentanoate + Coenzyme A + proton ⇌ 3-methyl-2-oxobutanoate + Acetyl-CoA + Water | cytosol | 2.3.3.13, 4.1.3.12 | 411462.6.peg.1185 [g6] | -
valine transaminase | 2-Oxoglutarate + L-valine ⇌ 3-methyl-2-oxobutanoate + L-glutamate(1-) | cytosol | 2.6.1.42 | 411462.6.peg.942 [g365] | -
isoleucine transaminase | 2-Oxoglutarate + L-isoleucine ⇌ 3-methyl-2-oxopentanoate + L-glutamate(1-) | cytosol | 2.6.1.42 | 411462.6.peg.942 [g365] | -
leucine transaminase | 2-Oxoglutarate + L-leucine ⇌ 4-methyl-2-oxopentanoate + L-glutamate(1-) | cytosol | 2.6.1.6 | 411462.6.peg.942 [g365] | -
3-isopropylmalate dehydrogenase (EC 1.1.1.85) | 3-Carboxy-2-hydroxy-4-methylpentanoate + Nicotinamide adenine dinucleotide ⇌ 3-Carboxy-4-methyl-2-oxopentanoate + proton + Nicotinamide adenine dinucleotide - reduced | cytosol | 1.1.1.85 | 411462.6.peg.650 [g369] | -
2-Oxo-4-methyl-3-carboxypentanoate decarboxylation | 3-Carboxy-4-methyl-2-oxopentanoate + proton → 4-methyl-2-oxopentanoate + carbon dioxide | cytosol | 1.1.1.85 | - | -
3-isopropylmalate dehydratase | 3-Carboxy-2-hydroxy-4-methylpentanoate ⇌ 2-Isopropylmaleate + Water | cytosol | 4.2.1.33 | 411462.6.peg.255 [g370] and 411462.6.peg.256 [g371] | -
2-isopropylmalate hydratase | 2-Isopropylmaleate + Water ⇌ 3-Carboxy-3-hydroxy-4-methylpentanoate | cytosol | 4.2.1.33 | 0000000.0.peg.255 [g372] and 0000000.0.peg.256 [g373] | -
ketol-acid reductoisomerase (2,3-dihydroxy-3-methylbutanoate) | (R)-2,3-Dihydroxy-3-methylbutanoate + Nicotinamide adenine dinucleotide phosphate ⇌ (S)-2-Acetolactate + proton + Nicotinamide adenine dinucleotide phosphate - reduced | cytosol | 1.1.1.86 | 411462.6.peg.1426 [g374] | -
(S)-2-Acetolactate isomerase | (S)-2-Acetolactate ⇌ 2-Oxo-3-hydroxyisovalerate | cytosol | 5.4.99.3, 1.1.1.86 | 0000000.0.peg.1426 [g1] | -
ketol-acid reductoisomerase (2,3-dihydroxy-3-methylbutanoate) | (R)-2,3-Dihydroxy-3-methylbutanoate + Nicotinamide adenine dinucleotide phosphate ⇌ 2-Oxo-3-hydroxyisovalerate + proton + Nicotinamide adenine dinucleotide phosphate - reduced | cytosol | 1.1.1.86 | 411462.6.peg.1426 [g374] | -
L-threonine deaminase | L-threonine → 2-Oxobutanoate + Ammonium | cytosol | 4.3.1.19 | 411462.6.peg.582 [g556] | -
(S)-2-Aceto-2-hydroxybutanoate pyruvate-lyase (carboxylating) | 2-Oxobutanoate + Hydroxy ethyl Thiamin diphosphate ⇌ (S)-2-Aceto-2-hydroxybutanoate + Thiamine diphosphate | cytosol | 2.2.1.6 | (411462.6.peg.1427 [g34] and 411462.6.peg.648 [g35]) or (411462.6.peg.943 [g36] and 411462.6.peg.944 [g37]) | -
(S)-2-Aceto-2-hydroxybutanoate isomerase | (S)-2-Aceto-2-hydroxybutanoate ⇌ (R)-3-Hydroxy-3-methyl-2-oxopentanoate | cytosol | 1.1.1.86, 5.4.99.3 | 0000000.0.peg.1426 [g1] | -
(R)-2,3-Dihydroxy-3-methylpentanoate:NADP+ oxidoreductase | (R)-2,3-Dihydroxy-3-methylpentanoate + Nicotinamide adenine dinucleotide phosphate ⇌ (R)-3-Hydroxy-3-methyl-2-oxopentanoate + proton + Nicotinamide adenine dinucleotide phosphate - reduced | cytosol | 1.1.1.86 | 0000000.0.peg.1426 [g1] | -
ketol-acid reductoisomerase (2-Acetolactate) | (S)-2-Aceto-2-hydroxybutanoate + proton + Nicotinamide adenine dinucleotide phosphate - reduced ⇌ (R)-2,3-Dihydroxy-3-methylpentanoate + Nicotinamide adenine dinucleotide phosphate | cytosol | 1.1.1.86 | 411462.6.peg.1426 [g374] | -
Dihydroxy-acid dehydratase (2,3-dihydroxy-3-methylpentanoate) | (R)-2,3-Dihydroxy-3-methylpentanoate → 3-methyl-2-oxopentanoate + Water | cytosol | 4.2.1.9 | 411462.6.peg.649 [g205] | -
Lipoamide synthase | S-Acetyldihydrolipoamide + Thiamine diphosphate → Hydroxy ethyl Thiamin diphosphate + lipoamide | cytosol | 1.2.4.1 | - | -

Subsystem: Valine, leucine, and isoleucine metabolism